Glutathione metabolism in Brevundimonas vesicularis
Subsystem of 41276.4 (emmamglass/ProbioticsAndWomensHealth), a genome-scale metabolic model of Brevundimonas vesicularis. It holds 13 reactions and 18 genes.
The model file names no subsystems; reactions are grouped by the subsystem or pathway that their identifiers have in BiGG, VMH, KEGG or MetaCyc, so a group may be only a fragment of its pathway.
Gene identifiers with a prefix, such as bvc:CEP68_13460, appear to be sequence matches in KEGG and can belong to other species.

- R-S-Glutathione + H2O <=> R-S-Cysteinylglycine + L-Glutamate in the cytosol. (5-Glutamyl)-peptide:amino-acid 5-glutamyltransferase (EC 2.3.2.2), encoded by bvc:CEP68_13460 or bvc:CEP68_09585.
- H2O + GSH <=> L-Glutamate + Cys-Gly in the cytosol. Glutathione Gamma-Glutamylaminopeptidase (EC 2.3.2.2, 3.4.19.13), encoded by bvc:CEP68_13460 or bvc:CEP68_09585.
- ATP + L-Glutamate + L-Cysteine => ADP + Phosphate + H+ + gamma-Glutamylcysteine in the cytosol. Gamma-Glutamylcysteine Synthetase (EC 6.3.2.2), encoded by fra:Francci3_2911 or bvc:CEP68_11745.
- gamma-Glutamylcysteine + ATP + Glycine => ADP + Phosphate + GSH + H+ in the cytosol. Glutathione Synthase (EC 6.3.2.3), encoded by bvc:CEP68_09420 or pmf:P9303_27361.
- L-Amino acid + GSH <=> (5-L-Glutamyl)-L-amino acid + Cys-Gly in the cytosol. Glutathione:L-Amino-Acid 5-Glutamyltransferase (EC 2.3.2.2), encoded by bvc:CEP68_13460 or bvc:CEP68_09585.
- Cys-Gly + H2O <=> L-Cysteine + Glycine in the cytosol. L-cysteinylglycine dipeptidase (EC 3.4.11.1, 3.4.11.2, 3.4.11.23), encoded by bvc:CEP68_07675 or spib:G8759_11630 or nco:AAW31_09975 or tid:Thein_1728 or nit:NAL212_2064 or bvc:CEP68_15270 or nur:ATY38_14835.
- R-S-Cysteinylglycine + H2O <=> R-S-Alanine + Glycine in the cytosol. Cytosol Aminopeptidase (EC 3.4.11.1, 3.4.11.2, 3.4.11.23), encoded by bvc:CEP68_07675 or spib:G8759_11630 or nco:AAW31_09975 or tid:Thein_1728 or nit:NAL212_2064 or bvc:CEP68_15270 or nur:ATY38_14835.
- Oxidized glutathione + NADPH + H+ <=> NADP + 2 GSH in the cytosol. Glutathione Reductase (Nadph) (EC 1.6.4.2, 1.8.1.7), encoded by bvc:CEP68_15420.
- ATP + GSH + Spermidine => Glutathionylspermidine + ADP + Phosphate + H+ in the cytosol. gamma-L-Glutamyl-L-cysteinyl-glycine:spermidine ligase (ADP-forming) (EC 6.3.1.8, 6.3.1.9), encoded by aseg:NCTC10977_00377.
- H2O + Glutathionylspermidine <=> GSH + Spermidine in the cytosol. gamma-L-Glutamyl-L-cysteinyl-glycine:spermidine amidase (EC 3.5.1.-, 3.5.1.78), encoded by aseg:NCTC10977_00377.
- H2O2 + 2 GSH => 2 H2O + Oxidized glutathione in the cytosol. GLUTATHIONE PEROXIDASE 6 (EC 1.11.1.9), encoded by bvc:CEP68_16225.
- NADP + Isocitrate => NADPH + CO2 + 2-Oxoglutarate in the cytosol. Isocitrate Dehydrogenase (Nadp+) (EC 1.1.1.42), encoded by bvc:CEP68_08150.
- Cadaverine + S-Adenosylmethioninamine <=> Aminopropylcadaverine + H+ + 5-Methylthioadenosine in the cytosol. S-adenosylmethioninamine:cadaverine 3-aminopropyltransferase (EC 2.5.1.16), encoded by pchi:PC41400_28735.

Genes: bvc:CEP68_09420, pmf:P9303_27361, bvc:CEP68_07675, spib:G8759_11630, nco:AAW31_09975, tid:Thein_1728, nit:NAL212_2064, bvc:CEP68_15270, nur:ATY38_14835, bvc:CEP68_13460, bvc:CEP68_09585, bvc:CEP68_15420, fra:Francci3_2911, bvc:CEP68_11745, aseg:NCTC10977_00377, bvc:CEP68_16225, bvc:CEP68_08150, pchi:PC41400_28735